One subsystem of Burkholderia_xenovorans_LB400_SEED_model (yw595/SEED), a genome-scale metabolic model of Paraburkholderia xenovorans LB400: 3 reactions and 5 genes.

- Pyruvate + L-Valine ⇌ L-Alanine + 3-Methyl-2-oxobutanoate in the cytosol. L-Valine:pyruvate aminotransferase (EC 2.6.1.66), encoded by peg.162.
- L-Alanine ⇌ D-Alanine in the cytosol. L-Alanine racemase (EC 5.1.1.1), encoded by (peg.5492) or (peg.6799).
- 2-Oxoglutarate + L-Valine ⇌ L-Glutamate + 3-Methyl-2-oxobutanoate in the cytosol. L-Valine:2-oxoglutarate aminotransferase (EC 2.6.1.6), encoded by (peg.5181) or (peg.6812).

Subsystem: Alanine biosynthesis